One subsystem of KBase model GCF_000166295.1, a genome-scale metabolic model of Marinobacter adhaerens HP15: 3 reactions and 4 genes.
The model file names no subsystems; reactions are grouped by the subsystem or pathway that their identifiers have in BiGG, VMH, KEGG or MetaCyc, so a group may be only a fragment of its pathway.

- Sedoheptulose 1,7-bisphosphate <=> Glycerone-phosphate + D-Erythrose4-phosphate in the cytosol. Sedoheptulose 1,7-bisphosphate D-glyceraldehyde-3-phosphate-lyase (EC 4.1.2.-, 4.1.2.13), encoded by HP15_RS14420 or HP15_RS07030. KEGG R01829.
- D-fructose-6-phosphate + Glyceraldehyde3-phosphate <=> D-Xylulose5-phosphate + D-Erythrose4-phosphate in the cytosol. D-Fructose 6-phosphate:D-glyceraldehyde-3-phosphate glycolaldehyde transferase (EC 2.2.1.1), encoded by HP15_RS14435. KEGG R01067.
- Phosphate + D-fructose-6-phosphate => H2O + Acetylphosphate + D-Erythrose4-phosphate in the cytosol. D-fructose-6-phosphate D-erythrose-4-phosphate-lyase (adding phosphate; acetyl-phosphate-forming) (EC 4.1.2.22), encoded by HP15_RS16675. KEGG R00761.

Genes: HP15_RS14420, HP15_RS07030, HP15_RS16675, HP15_RS14435

Subsystem: Carbon fixation in photosynthetic organisms